Nucleotide metabolism - Pseudomonas sp. JY-Q
KEGG pathway psjy01232
Organism: Pseudomonas sp. JY-Q (Prokaryotes > Bacteria > other Gammaproteobacteria > Pseudomonas)
Derived from the reference map by orthology, which does not show that the pathway is active here.
Class: Pathway map

## Deoxyribonucleotide biosynthesis, ADP/GDP/CDP/UDP => dATP/dGTP/dCTP/dUTP (module M00053, complete in this genome)
Step 1: ADP => dADP. dADP + Thioredoxin disulfide + H2O <=> Thioredoxin + ADP (R02017, EC 1.17.4.1). Catalysed by ribonucleoside-diphosphate reductase alpha chain: AA098_21220; ribonucleoside-diphosphate reductase beta chain: AA098_21225.
Step 2: dADP <=> dATP. ATP + dADP <=> ADP + dATP (R01137, EC 2.7.4.6). Catalysed by nucleoside-diphosphate kinase: AA098_23200.
Step 3: New starting compound: GDP => dGDP. dGDP + Thioredoxin disulfide + H2O <=> GDP + Thioredoxin (R02019, EC 1.17.4.1). Catalysed by ribonucleoside-diphosphate reductase alpha chain: AA098_21220; ribonucleoside-diphosphate reductase beta chain: AA098_21225.
Step 4: dGDP <=> dGTP. ATP + dGDP <=> ADP + dGTP (R01857, EC 2.7.4.6). Catalysed by nucleoside-diphosphate kinase: AA098_23200.
Step 5: New starting compound: CDP => dCDP. dCDP + Thioredoxin disulfide + H2O <=> Thioredoxin + CDP (R02024, EC 1.17.4.1). Catalysed by ribonucleoside-diphosphate reductase alpha chain: AA098_21220; ribonucleoside-diphosphate reductase beta chain: AA098_21225.
Step 6: dCDP <=> dCTP. ATP + dCDP <=> ADP + dCTP (R02326, EC 2.7.4.6). Catalysed by nucleoside-diphosphate kinase: AA098_23200.
Step 7: New starting compound: UDP <=> dUDP. dUDP + Thioredoxin disulfide + H2O <=> Thioredoxin + UDP (R02018, EC 1.17.4.1). Catalysed by ribonucleoside-diphosphate reductase alpha chain: AA098_21220; ribonucleoside-diphosphate reductase beta chain: AA098_21225.
Step 8: dUDP <=> dUTP. ATP + dUDP <=> ADP + dUTP (R02331, EC 2.7.4.6). Catalysed by nucleoside-diphosphate kinase: AA098_23200.

## Pyrimidine deoxyribonucleotide biosynthesis, UDP => dTTP (module M00938, complete in this genome)
Step 1: UDP <=> dUDP. Reaction R02018 (AA098_21220, AA098_21225), as in step 7 of module M00053.
Step 2: dUDP <=> dUTP. Reaction R02331 (AA098_23200), as in step 8 of module M00053.
Step 3: dUTP => dUMP. dUTP + H2O <=> dUMP + Diphosphate (R02100, EC 3.6.1.23). Catalysed by dUTP diphosphatase: AA098_00540.
Step 4: dUMP => dTMP. dUMP + 5,10-Methylenetetrahydrofolate <=> Dihydrofolate + dTMP (R02101, EC 2.1.1.45). Catalysed by thymidylate synthase: thyA (AA098_01270).
Step 5: dTMP => dTDP. ATP + dTMP <=> ADP + dTDP (R02094, EC 2.7.4.9). Catalysed by dTMP kinase: AA098_08310.
Step 6: dTDP <=> dTTP. ATP + dTDP <=> ADP + dTTP (R02093, EC 2.7.4.6). Catalysed by nucleoside-diphosphate kinase: AA098_23200.

## Guanine ribonucleotide biosynthesis, IMP => GDP,GTP (module M00050, complete in this genome)
Step 1: IMP => Xanthosine 5'-phosphate. IMP + NAD+ + H2O <=> Xanthosine 5'-phosphate + NADH + H+ (R01130, EC 1.1.1.205). Catalysed by IMP dehydrogenase: AA098_22270.
Step 2: Xanthosine 5'-phosphate => GMP. ATP + Xanthosine 5'-phosphate + Ammonia <=> AMP + Diphosphate + GMP (R01230, EC 6.3.5.2). Catalysed by GMP synthase (glutamine-hydrolysing): guaA (AA098_22265). Alternatively: ATP + Xanthosine 5'-phosphate + L-Glutamine + H2O <=> AMP + Diphosphate + GMP + L-Glutamate (R01231, EC 6.3.5.2). Catalysed by GMP synthase (glutamine-hydrolysing): guaA.
Step 3: GMP <=> GDP. ATP + GMP <=> ADP + GDP (R00332, EC 2.7.4.8). Catalysed by guanylate kinase: AA098_00500.
Step 4: GDP <=> GTP. ATP + GDP <=> ADP + GTP (R00330, EC 2.7.4.6). Catalysed by nucleoside-diphosphate kinase: AA098_23200.

## Pyrimidine ribonucleotide biosynthesis, UMP => UDP/UTP,CDP/CTP (module M00052, complete in this genome)
Step 1: UMP <=> UDP. ATP + UMP <=> ADP + UDP (R00158, EC 2.7.4.22). Catalysed by uridylate kinase: AA098_06285.
Step 2: UDP <=> UTP. ATP + UDP <=> ADP + UTP (R00156, EC 2.7.4.6). Catalysed by nucleoside-diphosphate kinase: AA098_23200.
Step 3: UTP => CTP. ATP + UTP + Ammonia <=> ADP + Orthophosphate + CTP (R00571, EC 6.3.4.2). Catalysed by CTP synthase: pyrG (AA098_06365). Alternatively: ATP + UTP + L-Glutamine + H2O <=> ADP + Orthophosphate + CTP + L-Glutamate (R00573, EC 6.3.4.2). Catalysed by CTP synthase: pyrG.
Step 4: CTP <=> CDP. ATP + CDP <=> ADP + CTP (R00570, EC 2.7.4.6). Catalysed by nucleoside-diphosphate kinase: AA098_23200.

## Adenine ribonucleotide biosynthesis, IMP => ADP,ATP (module M00049, complete in this genome)
Step 1: IMP => N6-(1,2-Dicarboxyethyl)-AMP. GTP + IMP + L-Aspartate <=> GDP + Orthophosphate + N6-(1,2-Dicarboxyethyl)-AMP (R01135, EC 6.3.4.4). Catalysed by adenylosuccinate synthase: AA098_02535.
Step 2: N6-(1,2-Dicarboxyethyl)-AMP => AMP. N6-(1,2-Dicarboxyethyl)-AMP <=> Fumarate + AMP (R01083, EC 4.3.2.2). Catalysed by adenylosuccinate lyase: AA098_18265.
Step 3: AMP <=> ADP. ATP + AMP <=> 2 ADP (R00127, EC 2.7.4.3). Catalysed by adenylate kinase: AA098_06130.
Step 4: ADP <=> ATP. ATP + NDP <=> ADP + Nucleoside triphosphate (R00331, EC 2.7.4.6). Catalysed by nucleoside-diphosphate kinase: AA098_23200.

## Adenine ribonucleotide degradation, AMP => Urate (module M00958, partly present)
Step 1: AMP => IMP. Reaction R00181. No gene is listed for this step.
Step 2: IMP => Inosine. IMP + H2O <=> Inosine + Orthophosphate (R01126, EC 3.1.3.5, 3.1.3.-). Catalysed by 5'-nucleotidase: AA098_05650, AA098_11315; 5'/3'-nucleotidase: AA098_06415; GMP/IMP 5'-nucleotidase: AA098_26335.
Step 3: From the substrate of step 1: AMP => Adenosine. AMP + H2O <=> Adenosine + Orthophosphate (R00183, EC 3.1.3.5). Catalysed by 5'-nucleotidase: AA098_05650, AA098_11315; 5'/3'-nucleotidase: AA098_06415.
Step 4: Adenosine => Inosine. Adenosine + H2O <=> Inosine + Ammonia (R01560, EC 3.5.4.4). Catalysed by purine-nucleoside/S-methyl-5'-thioadenosine phosphorylase / adenosine deaminase: AA098_24260.
Step 5: Inosine <=> Hypoxanthine. Inosine + Orthophosphate <=> Hypoxanthine + alpha-D-Ribose 1-phosphate (R01863, EC 2.4.2.1). Catalysed by purine-nucleoside/S-methyl-5'-thioadenosine phosphorylase / adenosine deaminase: AA098_24260; purine/pyrimidine-nucleoside phosphorylase: AA098_19425.
Step 6: Hypoxanthine => Xanthine. Reaction R01768 or R01769. No gene is listed for this step.
Step 7: Xanthine => Urate. Reaction R02103 or R02107. No gene is listed for this step.

## Guanine ribonucleotide degradation, GMP => Urate (module M00959, partly present)
Step 1: GMP => Guanosine. GMP + H2O <=> Guanosine + Orthophosphate (R01227, EC 3.1.3.5, 3.1.3.-). Catalysed by 5'-nucleotidase: AA098_05650, AA098_11315; 5'/3'-nucleotidase: AA098_06415; GMP/IMP 5'-nucleotidase: AA098_26335.
Step 2: Guanosine <=> Guanine. Guanosine + Orthophosphate <=> Guanine + alpha-D-Ribose 1-phosphate (R02147, EC 2.4.2.1). Catalysed by purine-nucleoside/S-methyl-5'-thioadenosine phosphorylase / adenosine deaminase: AA098_24260; purine/pyrimidine-nucleoside phosphorylase: AA098_19425.
Step 3: Guanine => Xanthine. Reaction R01676. No gene is listed for this step.
Step 4: Xanthine => Urate. Reaction R02103 or R02107. No gene is listed for this step.

## Further reactions
* AMP => Adenine. AMP + H2O <=> Adenine + D-Ribose 5-phosphate (R00182, EC 3.2.2.4). Catalysed by AMP nucleosidase: AA098_03200; pyrimidine/purine-5'-nucleotide nucleosidase: AA098_17015.
* Adenine <=> AMP. AMP + Diphosphate <=> Adenine + 5-Phospho-alpha-D-ribose 1-diphosphate (R00190, EC 2.4.2.7). Catalysed by adenine phosphoribosyltransferase: AA098_19510.
* Adenine => Hypoxanthine. Adenine + H2O <=> Hypoxanthine + Ammonia (R01244, EC 3.5.4.2). Catalysed by adenine deaminase: AA098_24455.
* Hypoxanthine => IMP. IMP + Diphosphate <=> Hypoxanthine + 5-Phospho-alpha-D-ribose 1-diphosphate (R01132, EC 2.4.2.8). Catalysed by hypoxanthine phosphoribosyltransferase: AA098_23705.
* dGTP => Deoxyguanosine. dGTP + H2O <=> Deoxyguanosine + Triphosphate (R01856, EC 3.1.5.1). Catalysed by dGTPase: AA098_08965.
* dGMP => Deoxyguanosine. dGMP + H2O <=> Deoxyguanosine + Orthophosphate (R01968, EC 3.1.3.5). Catalysed by 5'-nucleotidase: AA098_05650, AA098_11315; 5'/3'-nucleotidase: AA098_06415.
* Guanine => GMP. GMP + Diphosphate <=> Guanine + 5-Phospho-alpha-D-ribose 1-diphosphate (R01229, EC 2.4.2.22, 2.4.2.8). Catalysed by hypoxanthine phosphoribosyltransferase: AA098_23705; xanthine phosphoribosyltransferase: AA098_00650.
* dGMP <=> dGDP. ATP + dGMP <=> ADP + dGDP (R02090, EC 2.7.4.8). Catalysed by guanylate kinase: AA098_00500.
* CMP => Cytosine. CMP + H2O <=> Cytosine + D-Ribose 5-phosphate (R00510, EC 3.2.2.10). Catalysed by pyrimidine/purine-5'-nucleotide nucleosidase: AA098_17015.
* Cytosine => Uracil. Cytosine + H2O <=> Uracil + Ammonia (R00974, EC 3.5.4.1). Catalysed by cytosine/creatinine deaminase: AA098_13900.
* Uracil => UMP. UMP + Diphosphate <=> Uracil + 5-Phospho-alpha-D-ribose 1-diphosphate (R00966, EC 2.4.2.9). Catalysed by uracil phosphoribosyltransferase: upp (AA098_23710); pyrimidine operon attenuation protein / uracil phosphoribosyltransferase: AA098_01980, AA098_14390.
* UMP => Uridine. UMP + H2O <=> Uridine + Orthophosphate (R00963, EC 3.1.3.5). Catalysed by 5'-nucleotidase: AA098_05650, AA098_11315; 5'/3'-nucleotidase: AA098_06415.
* UMP => Uracil. UMP + H2O <=> Uracil + D-Ribose 5-phosphate (R12955, EC 3.2.2.10). Catalysed by pyrimidine/purine-5'-nucleotide nucleosidase: AA098_17015.
* Uridine <=> Uracil. Uridine + Orthophosphate <=> Uracil + alpha-D-Ribose 1-phosphate (R01876, EC 2.4.2.2). Catalysed by purine/pyrimidine-nucleoside phosphorylase: AA098_19425.
* CMP => Cytidine. CMP + H2O <=> Cytidine + Orthophosphate (R00511, EC 3.1.3.5). Catalysed by 5'-nucleotidase: AA098_05650, AA098_11315; 5'/3'-nucleotidase: AA098_06415.
* CMP <=> CDP. ATP + CMP <=> ADP + CDP (R00512, EC 2.7.4.25). Catalysed by CMP/dCMP kinase: AA098_07500.
* Cytidine <=> Cytosine. Cytidine + Orthophosphate <=> Cytosine + alpha-D-Ribose 1-phosphate (R02296, EC 2.4.2.2). Catalysed by purine/pyrimidine-nucleoside phosphorylase: AA098_19425.
* dUMP => dUDP. ATP + dUMP <=> ADP + dUDP (R02098, EC 2.7.4.9). Catalysed by dTMP kinase: AA098_08310.
* dUMP => Deoxyuridine. dUMP + H2O <=> Deoxyuridine + Orthophosphate (R02102, EC 3.1.3.5). Catalysed by 5'-nucleotidase: AA098_05650, AA098_11315; 5'/3'-nucleotidase: AA098_06415.
* dCMP => Deoxycytidine. dCMP + H2O <=> Deoxycytidine + Orthophosphate (R01664, EC 3.1.3.5). Catalysed by 5'-nucleotidase: AA098_05650, AA098_11315; 5'/3'-nucleotidase: AA098_06415.
* dCMP <=> dCDP. ATP + dCMP <=> ADP + dCDP (R01665, EC 2.7.4.25). Catalysed by CMP/dCMP kinase: AA098_07500.
* dCTP => dUTP. dCTP + H2O <=> dUTP + Ammonia (R02325, EC 3.5.4.13). Catalysed by dCTP deaminase: dcd (AA098_21920).
* dTMP => Thymidine. dTMP + H2O <=> Thymidine + Orthophosphate (R01569, EC 3.1.3.5). Catalysed by 5'-nucleotidase: AA098_05650, AA098_11315; 5'/3'-nucleotidase: AA098_06415.
* dTMP => Thymine. dTMP + H2O <=> Thymine + 2-Deoxy-D-ribose 1-phosphate (R12956, EC 3.2.2.10). Catalysed by pyrimidine/purine-5'-nucleotide nucleosidase: AA098_17015.
* Thymidine <=> Thymine. Thymidine + Orthophosphate <=> Thymine + 2-Deoxy-D-ribose 1-phosphate (R01570, EC 2.4.2.2). Catalysed by purine/pyrimidine-nucleoside phosphorylase: AA098_19425.
* dTTP => dTMP. dTTP + H2O <=> dTMP + Diphosphate (R11323, EC 3.6.1.9, 3.6.1.-). Catalysed by nucleoside triphosphate diphosphatase: AA098_06590; nucleoside triphosphate pyrophosphatase: AA098_22740.
* Adenosine <=> Adenine. Adenosine + Orthophosphate <=> Adenine + alpha-D-Ribose 1-phosphate (R01561, EC 2.4.2.1). Catalysed by purine-nucleoside/S-methyl-5'-thioadenosine phosphorylase / adenosine deaminase: AA098_24260; purine/pyrimidine-nucleoside phosphorylase: AA098_19425.
* Xanthine => Xanthosine 5'-phosphate. Xanthosine 5'-phosphate + Diphosphate <=> Xanthine + 5-Phospho-alpha-D-ribose 1-diphosphate (R02142, EC 2.4.2.22, 2.4.2.8). Catalysed by hypoxanthine phosphoribosyltransferase: AA098_23705; xanthine phosphoribosyltransferase: AA098_00650.
* Xanthosine 5'-phosphate => Xanthosine. Xanthosine 5'-phosphate + H2O <=> Xanthosine + Orthophosphate (R02719, EC 3.1.3.5). Catalysed by 5'-nucleotidase: AA098_05650, AA098_11315; 5'/3'-nucleotidase: AA098_06415.
* Xanthosine <=> Xanthine. Xanthosine + Orthophosphate <=> Xanthine + alpha-D-Ribose 1-phosphate (R02297, EC 2.4.2.1). Catalysed by purine/pyrimidine-nucleoside phosphorylase: AA098_19425.
* ATP => AMP. ATP + H2O <=> AMP + Diphosphate (R00087, EC 3.6.1.9). Catalysed by nucleoside triphosphate diphosphatase: AA098_06590.
* GTP => GMP. GTP + H2O <=> GMP + Diphosphate (R00426, EC 3.6.1.9). Catalysed by nucleoside triphosphate diphosphatase: AA098_06590.
* UTP => UMP. UTP + H2O <=> UMP + Diphosphate (R00662, EC 3.6.1.9, 3.6.1.-). Catalysed by nucleoside triphosphate diphosphatase: AA098_06590; nucleoside triphosphate pyrophosphatase: AA098_22740; UTP pyrophosphatase: AA098_02205.
* CTP => CMP. CTP + H2O <=> CMP + Diphosphate (R00515, EC 3.6.1.9, 3.6.1.-). Catalysed by nucleoside triphosphate diphosphatase: AA098_06590; nucleoside triphosphate pyrophosphatase: AA098_22740.
* XTP => Xanthosine 5'-phosphate. XTP + H2O <=> Xanthosine 5'-phosphate + Diphosphate (R02720, EC 3.6.1.66). Catalysed by XTP/dITP diphosphohydrolase: AA098_01480.
* dIDP <=> dITP. ATP + dIDP <=> ADP + dITP (R03530, EC 2.7.4.6). Catalysed by nucleoside-diphosphate kinase: AA098_23200.
* dITP => 2'-Deoxyinosine 5'-phosphate. dITP + H2O <=> 2'-Deoxyinosine 5'-phosphate + Diphosphate (R03531, EC 3.6.1.66). Catalysed by XTP/dITP diphosphohydrolase: AA098_01480.
* 2'-Deoxyinosine 5'-phosphate => Deoxyinosine. 2'-Deoxyinosine 5'-phosphate + H2O <=> Deoxyinosine + Orthophosphate (R12958, EC 3.1.3.5). Catalysed by 5'-nucleotidase: AA098_05650, AA098_11315; 5'/3'-nucleotidase: AA098_06415.
* IDP <=> ITP. ATP + IDP <=> ADP + ITP (R00722, EC 2.7.4.6). Catalysed by nucleoside-diphosphate kinase: AA098_23200.
* dAMP <=> dADP. ATP + dAMP <=> ADP + dADP (R01547, EC 2.7.4.3). Catalysed by adenylate kinase: AA098_06130.
* dAMP => Deoxyadenosine. dAMP + H2O <=> Deoxyadenosine + Orthophosphate (R02088, EC 3.1.3.5). Catalysed by 5'-nucleotidase: AA098_05650, AA098_11315; 5'/3'-nucleotidase: AA098_06415.

## Modules complete in this genome
* Adenine ribonucleotide biosynthesis, IMP => ADP,ATP (M00049)
* Guanine ribonucleotide biosynthesis, IMP => GDP,GTP (M00050)
* Pyrimidine ribonucleotide biosynthesis, UMP => UDP/UTP,CDP/CTP (M00052)
* Deoxyribonucleotide biosynthesis, ADP/GDP/CDP/UDP => dATP/dGTP/dCTP/dUTP (M00053)
* Pyrimidine deoxyribonucleotide biosynthesis, UDP => dTTP (M00938)
